Starch and sucrose metabolism in Escherichia coli DEC12D
Subsystem of AGORA2 Escherichia coli DEC12D, a genome-scale metabolic model of Escherichia coli DEC12D, version 2.01. It holds 27 reactions and 33 genes.

1. 1,4-beta-D-Glucan glucohydrolase (BGLA), EC 3.2.1.21
   cellobiose + H2O -> 2 D-glucose  (cytosol)
   Genes: WP_000871517.1

2. beta-glucosidase (methyl-alpha-D-glucoside) (MADGBG), EC 3.2.1.21
   H2O + alpha-Methyl-D-glucoside <-> D-glucose + methanol  (cytosol)
   Genes: WP_000871517.1

3. beta-glucosidase (MBDGBG), EC 3.2.1.21
   H2O + beta-Methylglucoside <-> D-glucose + methanol  (cytosol)
   Genes: WP_000871517.1

4. Maltose phosphorylase (MLTP4), EC 2.4.1.8
   Maltose + phosphate <-> beta D-Glucose 1-phosphate + D-glucose  (cytosol)
   Genes: BC90_RS17025 and BC90_RS17025

5. alpha,alpha-Trehalose:orthophosphate beta-D-glucosyltransferase (TREGLUDR2), EC 2.4.1.64
   phosphate + Trehalose <-> beta D-Glucose 1-phosphate + D-glucose  (cytosol)
   Genes: BC90_RS17025 and BC90_RS17025

6. Sucrose:sucrose 1F-beta-D-fructosyltransferase (S1FBFRCTSLT)
   2 Sucrose <-> 1F-beta-D-Fructosylsucrose + D-glucose  (cytosol)
   Genes: WP_001299049.1 or BC90_RS19560

7. beta-glucoside kinase, cellobiose kinase (CELLBK)
   ATP + cellobiose -> 6-Phospho-beta-D-glucosyl-(1,4)-D-glucose + ADP + H+  (cytosol)
   Genes: BC90_RS18455 or WP_001116548.1

8. glycogen synthase (ADPGlc) (GLCS1), EC 2.4.1.21
   ADP alpha-D-glucoside(2-) -> ADP + Glycogen + H+  (cytosol)
   Genes: BC90_RS05875

9. glycogen phosphorylase (GLCP)
   Glycogen + phosphate -> D-Glucose 1-phosphate  (cytosol)
   Genes: (WP_000081909.1 or BC90_RS05950) or (BC90_RS05880 or WP_000993449.1)

10. 3 phospho D glyceroyl phosphate alpha D glucose 1 phosphate 6 phosphotransferase (G16BPSi)
   3-Phospho-D-glyceroyl phosphate + D-Glucose 1-phosphate -> 3-Phospho-D-glycerate + Alpha-D-Glucose 1,6-bisphosphate  (cytosol)
   Genes: BC90_RS03335

11. D Glucose 1 phosphate D glucose 1 phosphate 6 phosphotransferase irreversible (G1PPTi)
   2 D-Glucose 1-phosphate + H+ -> Alpha-D-Glucose 1,6-bisphosphate + D-glucose  (cytosol)
   Genes: WP_001296796.1

12. Maltodextrin phosphorylase (maltopentaose) (MLTP1), EC 2.4.1.1
   maltopentaose + phosphate <-> D-Glucose 1-phosphate + Maltotetraose  (cytosol)
   Genes: WP_000081909.1 or BC90_RS05950

13. Maltodextrin phosphorylase (maltohexaose) (MLTP2), EC 2.4.1.1
   Maltohexaose + phosphate <-> D-Glucose 1-phosphate + maltopentaose  (cytosol)
   Genes: WP_000081909.1 or BC90_RS05950

14. Maltodextrin phosphorylase (maltoheptaose) (MLTP3), EC 2.4.1.1
   maltoheptaose + phosphate <-> D-Glucose 1-phosphate + Maltohexaose  (cytosol)
   Genes: BC90_RS05950 or WP_000081909.1

15. Amylomaltase (maltohexaose) (AMALT4), EC 2.4.1.25
   Maltose + Maltohexaose -> D-glucose + maltoheptaose  (cytosol)
   Genes: BC90_RS05955

16. Amylomaltase (maltopentaose) (AMALT3), EC 2.4.1.25
   Maltose + maltopentaose -> D-glucose + Maltohexaose  (cytosol)
   Genes: BC90_RS05955

17. Amylomaltase (maltotetraose) (AMALT2), EC 2.4.1.25
   Maltose + Maltotetraose -> D-glucose + maltopentaose  (cytosol)
   Genes: BC90_RS05955

18. maltose-6-phosphate hydrolase (MALT6PH), EC 3.2.1.122
   H2O + Maltose 6-phosphate -> D-Glucose 6-phosphate + D-glucose  (cytosol)

19. alpha,alpha-trehalose-phosphate synthase (UDP-forming) (TRE6PS), EC 2.4.1.15
   D-Glucose 6-phosphate + UDPglucose -> H+ + alpha,alpha-Trehalose 6-phosphate + UDP  (cytosol)
   Genes: BC90_RS14160

20. trehalose-6-phosphate hydrolase (TRE6PH), EC 3.2.1.93
   H2O + alpha,alpha-Trehalose 6-phosphate -> D-Glucose 6-phosphate + D-glucose  (cytosol)
   Genes: BC90_RS00955

21. trehalose-phosphatase (TRE6PP), EC 3.1.3.12
   H2O + alpha,alpha-Trehalose 6-phosphate -> phosphate + Trehalose  (cytosol)
   Genes: BC90_RS14155 or WP_001295645.1

22. maltose trehalose isomerase (MTI), EC 5.4.99.16
   Trehalose <-> Maltose  (cytosol)
   Genes: WP_000073248.1 or BC90_RS08390

23. Amylomaltase (maltotriose) (AMALT1), EC 2.4.1.25
   Maltose + maltotriose -> D-glucose + Maltotetraose  (cytosol)
   Genes: BC90_RS05955

24. Alpha-Glucosidase (MALT), EC 3.2.1.20
   H2O + Maltose -> 2 D-glucose  (cytosol)
   Genes: (WP_000380838.1 or WP_000695479.1) or BC90_RS22870 or (BC90_RS21105 or WP_050553015.1)

25. maltose O-acetyltransferase (MALTATr), EC 2.3.1.79
   Acetyl-CoA + Maltose <-> Acetyl-maltose + CoA  (cytosol)
   Genes: BC90_RS22585 or WP_000102564.1

26. Alpha, Alpha-Trehalase (TREH), EC 3.2.1.28
   H2O + Trehalose -> 2 D-glucose  (cytosol)
   Genes: (BC90_RS17630 or WP_000934218.1) or BC90_RS05415 or (BC90_RS15875 or WP_000945924.1)

27. UDPglucose Pyrophosphohydrolase (UDPGP), EC 3.6.1.45, 3.6.1.8, 3.6.1.9
   H2O + UDPglucose -> D-Glucose 1-phosphate + 2 H+ + UMP  (cytosol)
   Genes: BC90_RS22370

Genes: BC90_RS05955, WP_000871517.1, BC90_RS18455, WP_001116548.1, BC90_RS03335, WP_001296796.1, WP_000081909.1, BC90_RS05950, BC90_RS05880, WP_000993449.1, BC90_RS05875, WP_000380838.1, WP_000695479.1, BC90_RS22870, BC90_RS21105, WP_050553015.1, BC90_RS22585, WP_000102564.1, BC90_RS17025, WP_000073248.1, BC90_RS08390, WP_001299049.1, BC90_RS19560, BC90_RS00955, BC90_RS14155, WP_001295645.1, BC90_RS14160, BC90_RS17630, WP_000934218.1, BC90_RS05415, BC90_RS15875, WP_000945924.1, BC90_RS22370